Phosphatidylethanolamine Biosynthesis PE(22:4(7Z,10Z,13Z,16Z)/22:1(13Z)) (SMP0167101)

Organism: Rattus norvegicus
Category: Metabolite Pathway / Metabolic
Propagated by homology from SMP0015743

Summary
Phosphatidylethanolamines (PE) are a class of phospholipids that incorporate a phosphoric acid headgroup into a diacylglycerol backbone. They are the second most abundant phospholipid in eukaryotic cell membranes, and contrary to phosphatidylcholine, it is concentrated with phosphatidylserine in the cell membrane's inner leaflet. In Homo sapiens, there exist two phosphatidylethanolamine biosynthesis pathways. In the visualization, all enzymes that are dark green in colour are membrane-localized. The first pathway synthesizes phosphatidylethanolamine from ethanolamine via the Kennedy pathway. First, the cytosol-localized enzyme choline/ethanolamine kinase catalyzes the conversion of choline into phosphocholine. Second, choline-phosphate cytidylyltransferase, localized to the endoplasmic reticulum membrane, catalyzes the conversion of phosphocholine to CDP-choline. Last, choline/ethanolaminephosphotransferase catalyzes phosphatidylcholine biosynthesis from CDP-choline. It requires either magnesium or manganese ions as cofactors. Phosphatidylethanolamine is also synthesized from phosphatidylserine at the mitochondrial inner membrane by phosphatidylserine decarboxylase. Phosphatidylserine, itself, is synthesized using a base-exchange reaction with phosphatidylcholine. This reaction is catalyzed by phosphatidylserine synthase which is located in the endoplasmic reticulum membrane.

References
PMID 15057822, PMID 15632090, PMID 22673903